Viral life cycle - HIV-1 - Rhodococcus sp. p52
KEGG pathway rhq03250
Organism: Rhodococcus sp. p52 (Prokaryotes > Bacteria > Actinomycetota > Rhodococcus)
Projected from a reference pathway through KEGG orthologs, so not all of it need apply to this organism.
Only part of this genome's gene assignments is listed here.
Class: Genetic Information Processing > Information processing in viruses

## Genes
IM25_06620: peptidylprolyl isomerase [K03767; EC 5.2.1.8]
